Path2Models BMID000000142026: Inositol phosphate metabolism
Organism: Synechococcus sp. (strain WH8102)
4 reactions and 3 genes.
The model assigns no subsystems; reactions are grouped by the KEGG pathway of their KEGG reaction, so a group may be only a fragment of its pathway. Arrows are two-way because the pipeline did not curate directions.

- glycerone phosphate <=> D-glyceraldehyde 3-phosphate in the intracellular. D-glyceraldehyde-3-phosphate aldose-ketose-isomerase (EC 5.3.1.1), encoded by SYNW0823.
- H2O + 1D-myo-inositol 3-phosphate(2-) <=> myo-inositol + phosphate in the intracellular. 1D-myo-Inositol 3-phosphate phosphohydrolase (EC 3.1.3.25), encoded by SYNW1275 or SYNW2186.
- H2O + 1D-myo-inositol 4-phosphate(2-) <=> myo-inositol + phosphate in the intracellular. 1D-myo-Inositol 4-phosphate phosphohydrolase (EC 3.1.3.25), encoded by SYNW1275 or SYNW2186.
- H2O + 1D-myo-inositol 1-phosphate(2-) <=> myo-inositol + phosphate in the intracellular. 1D-myo-Inositol 1-phosphate phosphohydrolase (EC 3.1.3.25), encoded by SYNW1275 or SYNW2186.

Genes: SYNW0823, SYNW1275, SYNW2186